One subsystem of TrL1_transposed_filled_constrained (YahyaFarooqi/AntiGEM), a genome-scale metabolic model of Bacillus subtilis subsp. subtilis str. 168: 12 reactions and 13 genes.
The model file names no subsystems; reactions are grouped by the subsystem or pathway that their identifiers have in BiGG, VMH, KEGG or MetaCyc, so a group may be only a fragment of its pathway.

1. 3-deoxy-D-arabino-heptulosonate 7-phosphate synthetase, EC 2.5.1.54
   D-Erythrose 4-phosphate + H2O + Phosphoenolpyruvate → 2-Dehydro-3-deoxy-D-arabino-heptonate 7-phosphate + Phosphate  (cytosol)
   Genes: aroX
   Rhea 14718, 14719; KEGG R01826; MetaNetX MNXR97218

2. 3-dehydroquinate synthase, EC 4.2.3.4
   2-Dehydro-3-deoxy-D-arabino-heptonate 7-phosphate → 3-Dehydroquinate + Phosphate  (cytosol)
   Genes: aroB
   Rhea 21968, 21970; KEGG R03083; MetaNetX MNXR97447

3. 3-dehydroquinate dehydratase, irreversible, EC 4.2.1.10
   3-Dehydroquinate → 3-Dehydroshikimate + H2O  (cytosol)
   Genes: aroC
   Rhea 21099, 21097; KEGG R03084; MetaNetX MNXR97449

4. Shikimate dehydrogenase, EC 1.1.1.25, 1.1.1.282
   3-Dehydroshikimate + H+ + NADPH → NADP+ + Shikimate  (cytosol)
   Genes: aroE
   Rhea 17739, 17738; KEGG R02413; MetaNetX MNXR104378

5. Shikimate kinase, EC 2.7.1.71
   ATP + Shikimate → ADP + H+ + Shikimate 5-phosphate  (cytosol)
   Genes: aroK
   Rhea 13121, 13122; KEGG R02412; MetaNetX MNXR104379

6. 3-phosphoshikimate 1-carboxyvinyltransferase, EC 2.5.1.19
   Phosphoenolpyruvate + Shikimate 5-phosphate → 5-O-(1-Carboxyvinyl)-3-phosphoshikimate + Phosphate  (cytosol)
   Genes: aroA
   Rhea 21259, 21257; KEGG R03460; MetaNetX MNXR103226

7. Chorismate synthase, EC 4.2.3.5
   5-O-(1-Carboxyvinyl)-3-phosphoshikimate → Chorismate + Phosphate  (cytosol)
   Genes: aroF
   Rhea 21020, 21023; KEGG R01714; MetaNetX MNXR96709

8. Chorismate mutase, EC 5.4.99.5
   Chorismate → Prephenate  (cytosol)
   Genes: aroH or thrR or aroX
   Rhea 13897, 13899; KEGG R01715; MetaNetX MNXR96708

9. Prephenate dehydrogenase, EC 1.3.1.12
   NAD+ + Prephenate → 3-(4-Hydroxyphenyl)pyruvate + CO2 + NADH  (cytosol)
   Genes: tyrA
   Rhea 13872, 13870; KEGG R01728; MetaNetX MNXR103121

10. Tyrosine transaminase, EC 2.6.1.57, 2.6.1.5, 2.6.1.9, 2.6.1.1
   3-(4-Hydroxyphenyl)pyruvate + L-Glutamate → 2-Oxoglutarate + L-Tyrosine  (cytosol)
   Genes: hisC or hisH
   Rhea 15094, 15096; KEGG R00734; MetaNetX MNXR105000

11. Prephenate dehydratase, EC 4.2.1.91, 4.2.1.51
   H+ + Prephenate → CO2 + H2O + Phenylpyruvate  (cytosol)
   Genes: pheA
   Rhea 21648, 21649; KEGG R01373; MetaNetX MNXR126086

12. Phenylalanine transaminase, EC 2.6.1.57, 2.6.1.5, 2.6.1.9, 2.6.1.1
   L-Glutamate + Phenylpyruvate → 2-Oxoglutarate + L-Phenylalanine  (cytosol)
   Genes: hisC or hisH
   Rhea 25153, 25155; KEGG R00694; MetaNetX MNXR126234

Subsystem: Tyrosine, Tryptophan, and Phenylalanine Metabolism